A KEGG organism pathway
Organism: Oenococcus alcoholitolerans (Prokaryotes > Bacteria > Bacilli > Oenococcus)
Projected from a reference pathway through KEGG orthologs, so not all of it need apply to this organism.
Only part of this genome's gene assignments is listed here.

Reactions
  (R)-Mevalonate <=> (R)-5-Phosphomevalonate. ATP + (R)-Mevalonate <=> ADP + (R)-5-Phosphomevalonate (R02245, EC 2.7.1.36). Catalysed by mevalonate kinase: mvk (ACKP2L_04090).
  L-Methionine <=> S-Adenosyl-L-methionine. Orthophosphate + Diphosphate + S-Adenosyl-L-methionine <=> ATP + L-Methionine + H2O (R00177, EC 2.5.1.6). Catalysed by S-adenosylmethionine synthetase: metK (ACKP2L_05545).
  (2S,4S)-4-Hydroxy-2,3,4,5-tetrahydrodipicolinate <=> 2,3,4,5-Tetrahydrodipicolinate. 2,3,4,5-Tetrahydrodipicolinate + NAD+ + H2O <=> (2S,4S)-4-Hydroxy-2,3,4,5-tetrahydrodipicolinate + NADH + H+ (R04198, EC 1.17.1.8). Catalysed by 4-hydroxy-tetrahydrodipicolinate reductase: dapB (ACKP2L_05785).
  (2S,4S)-4-Hydroxy-2,3,4,5-tetrahydrodipicolinate <=> 2,3,4,5-Tetrahydrodipicolinate. 2,3,4,5-Tetrahydrodipicolinate + NADP+ + H2O <=> (2S,4S)-4-Hydroxy-2,3,4,5-tetrahydrodipicolinate + NADPH + H+ (R04199, EC 1.17.1.8). Catalysed by 4-hydroxy-tetrahydrodipicolinate reductase: dapB.
  Ammonia <=> L-Glutamine. ATP + L-Glutamate + Ammonia <=> ADP + Orthophosphate + L-Glutamine (R00253, EC 6.3.1.2). Catalysed by glutamine synthetase: glnA (ACKP2L_04630).
  dTDP-glucose <=> dTDP-4-oxo-6-deoxy-D-glucose. dTDP-glucose <=> dTDP-4-oxo-6-deoxy-D-glucose + H2O (R06513, EC 4.2.1.46). Catalysed by dTDP-glucose 4,6-dehydratase: rfbB (ACKP2L_06775).
  Pyruvate <=> Phosphoenolpyruvate. ATP + Pyruvate <=> ADP + Phosphoenolpyruvate (R00200, EC 2.7.1.40). Catalysed by pyruvate kinase: pyk (ACKP2L_04410).
  Diacetyl <=> (S)-Acetoin. Diacetyl + NADH + H+ <=> (S)-Acetoin + NAD+ (R09078, EC 1.1.1.304). Catalysed by meso-butanediol dehydrogenase / (S,S)-butanediol dehydrogenase / diacetyl reductase: ACKP2L_07585.
  D-Glyceraldehyde 3-phosphate <=> Glycerone phosphate (R01015, EC 5.3.1.1). Catalysed by triosephosphate isomerase (TIM): tpiA (ACKP2L_07800).
  D-Glyceraldehyde 3-phosphate <=> 3-Phospho-D-glyceroyl phosphate. D-Glyceraldehyde 3-phosphate + Orthophosphate + NAD+ <=> 3-Phospho-D-glyceroyl phosphate + NADH + H+ (R01061, EC 1.2.1.12). Catalysed by glyceraldehyde 3-phosphate dehydrogenase (phosphorylating): gap (ACKP2L_01965).
  beta-D-Glucose 6-phosphate <=> D-Glucono-1,5-lactone 6-phosphate. beta-D-Glucose 6-phosphate + NADP+ <=> D-Glucono-1,5-lactone 6-phosphate + NADPH + H+ (R02736, EC 1.1.1.363, 1.1.1.49). Catalysed by glucose-6-phosphate 1-dehydrogenase: zwf (ACKP2L_08410).
  6-Phospho-D-gluconate <=> D-Ribulose 5-phosphate. 6-Phospho-D-gluconate + NADP+ <=> D-Ribulose 5-phosphate + CO2 + NADPH + H+ (R01528, EC 1.1.1.44). Catalysed by 6-phosphogluconate dehydrogenase: gndA (ACKP2L_04895), gnd (ACKP2L_07255).
  6-Phospho-D-gluconate <=> D-Ribulose 5-phosphate. 6-Phospho-D-gluconate + NAD+ <=> D-Ribulose 5-phosphate + CO2 + NADH + H+ (R10221, EC 1.1.1.343). Catalysed by 6-phosphogluconate dehydrogenase: gndA, gnd.
  beta-D-Glucose 6-phosphate <=> D-Glucono-1,5-lactone 6-phosphate. beta-D-Glucose 6-phosphate + NAD+ <=> D-Glucono-1,5-lactone 6-phosphate + NADH + H+ (R10907, EC 1.1.1.363). Catalysed by glucose-6-phosphate 1-dehydrogenase: zwf.
  Xanthosine 5'-phosphate <=> Xanthine. Xanthosine 5'-phosphate + Diphosphate <=> Xanthine + 5-Phospho-alpha-D-ribose 1-diphosphate (R02142, EC 2.4.2.8). Catalysed by hypoxanthine phosphoribosyltransferase: hpt (ACKP2L_04000), hpt (ACKP2L_08065).
  Ethanol <=> Acetaldehyde. Ethanol + NAD+ <=> Acetaldehyde + NADH + H+ (R00754, EC 1.1.1.1). Catalysed by acetaldehyde dehydrogenase / alcohol dehydrogenase: adhE (ACKP2L_03315).
  (R,R)-Butane-2,3-diol <=> (R)-Acetoin. (R,R)-Butane-2,3-diol + NAD+ <=> (R)-Acetoin + NADH + H+ (R02946, EC 1.1.1.4). Catalysed by meso-butanediol dehydrogenase / (S,S)-butanediol dehydrogenase / diacetyl reductase: ACKP2L_07585.
  (S,S)-Butane-2,3-diol <=> (S)-Acetoin. (S,S)-Butane-2,3-diol + NAD+ <=> (S)-Acetoin + NADH + H+ (R03707, EC 1.1.1.76). Catalysed by meso-butanediol dehydrogenase / (S,S)-butanediol dehydrogenase / diacetyl reductase: ACKP2L_07585.
  1-(5'-Phosphoribosyl)-5-amino-4-(N-succinocarboxamide)-imidazole <=> 1-(5'-Phosphoribosyl)-5-amino-4-imidazolecarboxamide. 1-(5'-Phosphoribosyl)-5-amino-4-(N-succinocarboxamide)-imidazole <=> Fumarate + 1-(5'-Phosphoribosyl)-5-amino-4-imidazolecarboxamide (R04559, EC 4.3.2.2). Catalysed by adenylosuccinate lyase: purB (ACKP2L_03995).
  meso-2,3-Butanediol <=> (R)-Acetoin. meso-2,3-Butanediol + NAD+ <=> (R)-Acetoin + NADH + H+ (R10505, EC 1.1.1.-). Catalysed by meso-butanediol dehydrogenase / (S,S)-butanediol dehydrogenase / diacetyl reductase: ACKP2L_07585.
  D-Fructose <=> D-Fructose 6-phosphate. ATP + D-Fructose <=> ADP + D-Fructose 6-phosphate (R00760, EC 2.7.1.4). Catalysed by fructokinase: scrK (ACKP2L_01155).

Name of this pathway: Biosynthesis of secondary metabolites - Oenococcus alcoholitolerans
KEGG pathway oao01110
Class: Pathway map
